Terpenoid backbone biosynthesis in Bifidobacterium animalis lactis AD011
Subsystem of AGORA2 Bifidobacterium animalis lactis AD011, a genome-scale metabolic model of Bifidobacterium animalis lactis AD011, version 2.01. It holds 10 reactions and 7 genes.

reaction | equation | compartment | EC | gene rule | PMID
DXPS: 1-deoxy-D-xylulose 5-phosphate synthase | Glyceraldehyde 3-phosphate + H+ + Pyruvate -> CO2 + 1-deoxy-D-xylulose 5-phosphate | cytosol | 4.1.3.37 | 442563.3.peg.1173 | -
DXPRIr: 1-deoxy-D-xylulose reductoisomerase, reversible | 1-deoxy-D-xylulose 5-phosphate + H+ + NADPH <-> 2-C-methyl-D-erythritol 4-phosphate + NADP+ | cytosol | 1.1.1.267 | 442563.3.peg.859 | -
MEPCT: 2-C-methyl-D-erythritol 4-phosphate cytidylyltransferase | 2-C-methyl-D-erythritol 4-phosphate + CTP + H+ -> 4-(cytidine 5-diphospho)-2-C-methyl-D-erythritol + Diphosphate | cytosol | 2.7.7.60 | 442563.3.peg.337 | -
CDPMEK: 4-(cytidine 5-diphospho)-2-C-methyl-D-erythritol kinase | 4-(cytidine 5-diphospho)-2-C-methyl-D-erythritol + ATP -> 2-phospho-4-(cytidine 5-diphospho)-2-C-methyl-D-erythritol + ADP + H+ | cytosol | 2.7.1.148 | 442563.3.peg.1614 | -
MECDPS: 2-C-methyl-D-erythritol 2,4-cyclodiphosphate synthase | 2-phospho-4-(cytidine 5-diphospho)-2-C-methyl-D-erythritol -> 2-C-methyl-D-erythritol 2,4-cyclodiphosphate + CMP | cytosol | 4.6.1.12 | 442563.3.peg.1571 | -
MECDPDH2: 2C-methyl-D-erythritol 2,4 cyclodiphosphate dehydratase | 2-C-methyl-D-erythritol 2,4-cyclodiphosphate + NADH -> 1-hydroxy-2-methyl-2-(E)-butenyl 4-diphosphate + H2O + NAD+ | cytosol | 1.17.7.1 | 442563.3.peg.858 | -
DMPPS: 1-hydroxy-2-methyl-2-(E)-butenyl 4-diphosphate reductase (dmpp) | 1-hydroxy-2-methyl-2-(E)-butenyl 4-diphosphate + H+ + NADH -> Dimethylallyl diphosphate + H2O + NAD+ | cytosol | 1.17.1.2 | 442563.3.peg.770 | -
DMPPS2r: 4-hydroxy-3-methylbut-2-enyl diphosphate reductase (NADP), reversible | 1-hydroxy-2-methyl-2-(E)-butenyl 4-diphosphate + H+ + NADPH <-> Dimethylallyl diphosphate + H2O + NADP+ | cytosol | 1.17.1.2 | 442563.3.peg.770 | -
IPDPS: 1-hydroxy-2-methyl-2-(E)-butenyl 4-diphosphate reductase (ipdp) | 1-hydroxy-2-methyl-2-(E)-butenyl 4-diphosphate + H+ + NADH -> H2O + Isopentenyl diphosphate + NAD+ | cytosol | 1.17.1.2 | 442563.3.peg.770 | -
IPDPS2: isopentenyl-diphosphateNAD(P)+ oxidoreductase | 1-hydroxy-2-methyl-2-(E)-butenyl 4-diphosphate + H+ + NADPH -> H2O + Isopentenyl diphosphate + NADP+ | cytosol | 1.17.1.2 | 442563.3.peg.770 | -